One subsystem of AGORA2 Turicibacter sp H121, a genome-scale metabolic model of Turicibacter sp H121, version 2.01: 106 reactions and 82 genes.

1. 1,2 diacylglycerol transport (extracellular to cytoplasm, n-C18:0)
   1,2-Diacyl-sn-glycerol (dioctadecanoyl, n-C18:0) [extracellular space] => 1,2-Diacyl-sn-glycerol (dioctadecanoyl, n-C18:0) [cytosol]

2. meso-2,6-Diaminoheptanedioate transport via proton symport, reversible
   meso-2,6-Diaminoheptanedioate [extracellular space] + H+ [extracellular space] <=> meso-2,6-Diaminoheptanedioate [cytosol] + H+ [cytosol]

3. Acetaldehyde Reversible Transport
   Acetaldehyde [extracellular space] <=> Acetaldehyde [cytosol]
   MetaNetX MNXR95212

4. N-Acetyl-D-glucosamine transport via PEP:Pyr PTS, EC 2.7.1.69
   N-acetyl-D-glucosamine [extracellular space] + Phosphoenolpyruvate [cytosol] => N-acetyl-D-glucosamine 6-phosphate(2-) [cytosol] + Pyruvate [cytosol]
   Genes: unknown gene and AT726_RS02720 and unknown genes
   MetaNetX MNXR81468

5. acetate transporter
   Acetate [extracellular space] <=> Acetate [cytosol]

6. Transport of S-adenosyl-L-homocysteine, secretion
   S-Adenosyl-L-homocysteine [cytosol] => S-Adenosyl-L-homocysteine [extracellular space]
   MetaNetX MNXR30187

7. L-alanyl-L-aspartate transport via ABC system
   L-alanyl-L-aspartate [extracellular space] + ATP [cytosol] + H2O [cytosol] => ADP [cytosol] + L-alanyl-L-aspartate [cytosol] + H+ [cytosol] + phosphate [cytosol]
   Genes: (AT726_RS03055 or AT726_RS04415 or AT726_RS11535) or (AT726_RS03065 or AT726_RS04425 or AT726_RS11525) or (AT726_RS04420 or AT726_RS03060 or AT726_RS11530) or (AT726_RS10735 or AT726_RS04435 or AT726_RS03075 or AT726_RS11515)
   MetaNetX MNXR66728

8. L-alanyl-L-glutamine transport via ABC system
   L-alanyl-L-glutamine [extracellular space] + ATP [cytosol] + H2O [cytosol] => ADP [cytosol] + L-alanyl-L-glutamine [cytosol] + H+ [cytosol] + phosphate [cytosol]
   Genes: (AT726_RS03055 or AT726_RS04415 or AT726_RS11535) or (AT726_RS04425 or AT726_RS11525 or AT726_RS03065) or (AT726_RS04420 or AT726_RS03060 or AT726_RS11530) or (AT726_RS11515 or AT726_RS03075 or AT726_RS10735 or AT726_RS04435)
   MetaNetX MNXR66733

9. L-alanyl-L-glutamate transport via ABC system
   L-alanyl-L-glutamate [extracellular space] + ATP [cytosol] + H2O [cytosol] => ADP [cytosol] + L-alanyl-L-glutamate [cytosol] + H+ [cytosol] + phosphate [cytosol]
   Genes: (AT726_RS03055 or AT726_RS04415 or AT726_RS11535) or (AT726_RS04425 or AT726_RS11525 or AT726_RS03065) or (AT726_RS04420 or AT726_RS03060 or AT726_RS11530) or (AT726_RS03075 or AT726_RS11515 or AT726_RS04435 or AT726_RS10735)
   MetaNetX MNXR27782

10. L-alanylglycine transport via ABC system
   L-alanylglycine [extracellular space] + ATP [cytosol] + H2O [cytosol] => ADP [cytosol] + L-alanylglycine [cytosol] + H+ [cytosol] + phosphate [cytosol]
   Genes: (AT726_RS04415 or AT726_RS03055 or AT726_RS11535) or (AT726_RS04425 or AT726_RS11525 or AT726_RS03065) or (AT726_RS11530 or AT726_RS03060 or AT726_RS04420) or (AT726_RS04435 or AT726_RS10735 or AT726_RS03075 or AT726_RS11515)
   MetaNetX MNXR66734

11. L-alanyl-L-histidine transport via ABC system
   L-alanyl-L-histidine [extracellular space] + ATP [cytosol] + H2O [cytosol] => ADP [cytosol] + L-alanyl-L-histidine [cytosol] + H+ [cytosol] + phosphate [cytosol]
   Genes: (AT726_RS11535 or AT726_RS03055 or AT726_RS04415) or (AT726_RS03065 or AT726_RS11525 or AT726_RS04425) or (AT726_RS04420 or AT726_RS03060 or AT726_RS11530) or (AT726_RS10735 or AT726_RS04435 or AT726_RS11515 or AT726_RS03075)
   MetaNetX MNXR66735

12. L-alanyl-L-leucine transport via ABC system
   L-alanyl-L-leucine [extracellular space] + ATP [cytosol] + H2O [cytosol] => ADP [cytosol] + L-alanyl-L-leucine [cytosol] + H+ [cytosol] + phosphate [cytosol]
   Genes: (AT726_RS03055 or AT726_RS04415 or AT726_RS11535) or (AT726_RS03065 or AT726_RS11525 or AT726_RS04425) or (AT726_RS04420 or AT726_RS03060 or AT726_RS11530) or (AT726_RS03075 or AT726_RS11515 or AT726_RS04435 or AT726_RS10735)
   MetaNetX MNXR66736

13. L-alanyl-L-threonine transport via ABC system
   L-alanyl-L-threonine [extracellular space] + ATP [cytosol] + H2O [cytosol] => ADP [cytosol] + L-alanyl-L-threonine [cytosol] + H+ [cytosol] + phosphate [cytosol]
   Genes: (AT726_RS11535 or AT726_RS04415 or AT726_RS03055) or (AT726_RS04425 or AT726_RS11525 or AT726_RS03065) or (AT726_RS04420 or AT726_RS03060 or AT726_RS11530) or (AT726_RS10735 or AT726_RS04435 or AT726_RS03075 or AT726_RS11515)
   MetaNetX MNXR79909

14. Alanine-Sodium symporter
   L-alanine [extracellular space] + Sodium [extracellular space] <=> L-alanine [cytosol] + Sodium [cytosol]
   Genes: AT726_RS05745 or AT726_RS11910
   MetaNetX MNXR637

15. arbutin transport via PEP:Pyr PTS
   Arbutin [extracellular space] + Phosphoenolpyruvate [cytosol] => Arbutin 6-phosphate [cytosol] + Pyruvate [cytosol]
   Genes: unknown gene and (AT726_RS08410 or AT726_RS01230) and AT726_RS02720 and (AT726_RS01230 or AT726_RS08410) and (AT726_RS01230 or AT726_RS08410)
   MetaNetX MNXR27756

16. L-arabinose transport via ABC system, EC 3.6.3.17
   L-arabinose [extracellular space] + ATP [cytosol] + H2O [cytosol] => ADP [cytosol] + L-arabinose [cytosol] + H+ [cytosol] + phosphate [cytosol]
   Genes: AT726_RS07825 or AT726_RS03000
   MetaNetX MNXR774

17. Transport of (R)-3-hydroxybutanoate [extraorganism-cytosol](passive)
   (R)-3-hydroxybutyrate [extracellular space] <=> (R)-3-hydroxybutyrate [cytosol]
   Genes: AT726_RS05950
   MetaNetX MNXR29431

18. Biotin transport via ABC system
   ATP [cytosol] + Biotin [extracellular space] + H2O [cytosol] => ADP [cytosol] + Biotin [cytosol] + H+ [cytosol] + phosphate [cytosol]
   Genes: AT726_RS11020
   MetaNetX MNXR27598

19. Calcium transport via proton antiport, irreversible
   calcium(2+) [extracellular space] + H+ [cytosol] => calcium(2+) [cytosol] + H+ [extracellular space]
   MetaNetX MNXR1036

20. cadmium transport out via ABC system, EC 3.6.3.3, 3.6.3.46
   ATP [cytosol] + Cadmium [cytosol] + H2O [cytosol] => ADP [cytosol] + Cadmium [extracellular space] + H+ [cytosol] + phosphate [cytosol]
   Genes: AT726_RS11820 or AT726_RS07945 or AT726_RS07995 or AT726_RS10670
   MetaNetX MNXR19981

21. L-cysteinylglycine transport via ABC system
   ATP [cytosol] + L-cysteinylglycine [extracellular space] + H2O [cytosol] => ADP [cytosol] + L-cysteinylglycine [cytosol] + H+ [cytosol] + phosphate [cytosol]
   Genes: (AT726_RS03055 or AT726_RS04415 or AT726_RS11535) or (AT726_RS11525 or AT726_RS04425 or AT726_RS03065) or (AT726_RS04420 or AT726_RS11530 or AT726_RS03060) or (AT726_RS04435 or AT726_RS10735 or AT726_RS03075 or AT726_RS11515)
   MetaNetX MNXR1130

22. CO2 Transporter via Diffusion
   CO2 [extracellular space] <=> CO2 [cytosol]
   MetaNetX MNXR96810

23. cobalt transport in/out via permease (no H+)
   Co2+ [cytosol] <=> Co2+ [extracellular space]
   Genes: AT726_RS01075
   MetaNetX MNXR82021

24. ethanol reversible transport via proton symport
   Ethanol [extracellular space] + H+ [extracellular space] <=> Ethanol [cytosol] + H+ [cytosol]

25. iron (II) transport via ABC system
   ATP [cytosol] + Fe2+ [extracellular space] + H2O [cytosol] => ADP [cytosol] + Fe2+ [cytosol] + H+ [cytosol] + phosphate [cytosol]
   Genes: AT726_RS00990 or AT726_RS04880 or AT726_RS11555
   MetaNetX MNXR2211

26. iron (III) transport via ABC system, EC 3.6.3.30
   ATP [cytosol] + Fe3+ [extracellular space] + H2O [cytosol] => ADP [cytosol] + Fe3+ [cytosol] + H+ [cytosol] + phosphate [cytosol]
   MetaNetX MNXR2227

27. Folate Transport via Proton Symport
   Folate [extracellular space] + H+ [extracellular space] <=> Folate [cytosol] + H+ [cytosol]
   MetaNetX MNXR99612

28. formate transport in via proton symport
   Formate [extracellular space] + H+ [extracellular space] <=> Formate [cytosol] + H+ [cytosol]
   Genes: AT726_RS01995
   MetaNetX MNXR2278

29. D-fructose transport via PEP:Pyr PTS
   D-Fructose [extracellular space] + Phosphoenolpyruvate [cytosol] => D-Fructose 1-phosphate [cytosol] + Pyruvate [cytosol]
   Genes: AT726_RS11295 and AT726_RS11295 and AT726_RS02720 and unknown gene and AT726_RS11295
   MetaNetX MNXR82881

30. Galactitol transport via PEP:Pyr PTS
   galactitol [extracellular space] + Phosphoenolpyruvate [cytosol] => Galactitol 1-phosphate [cytosol] + Pyruvate [cytosol]
   Genes: unknown genes and AT726_RS02720 and unknown genes
   MetaNetX MNXR2532

31. D-glucosamine transport via PEP:Pyr PTS
   D-Glucosamine [extracellular space] + Phosphoenolpyruvate [cytosol] => D-Glucosamine 6-phosphate [cytosol] + Pyruvate [cytosol]
   Genes: unknown gene and AT726_RS02720
   MetaNetX MNXR2545

32. D-glucose transport via ABC system, EC 3.6.3.17
   ATP [cytosol] + D-glucose [extracellular space] + H2O [cytosol] => ADP [cytosol] + D-glucose [cytosol] + H+ [cytosol] + phosphate [cytosol]
   Genes: AT726_RS07825 or AT726_RS03000
   MetaNetX MNXR93922

33. D-glucose transport via PEP:Pyr PTS
   D-glucose [extracellular space] + Phosphoenolpyruvate [cytosol] => D-Glucose 6-phosphate [cytosol] + Pyruvate [cytosol]
   Genes: (AT726_RS02730 and AT726_RS02730 and AT726_RS02730) or (AT726_RS02730 and AT726_RS02720 and unknown gene and AT726_RS02730 and AT726_RS02730) or ((AT726_RS11710 or AT726_RS02735 or AT726_RS10945) and (AT726_RS10945 or AT726_RS02735 or AT726_RS11710))
   MetaNetX MNXR93928

34. L-glutamine transport via ABC system, EC 3.6.3.21
   ATP [cytosol] + L-glutamine [extracellular space] + H2O [cytosol] => ADP [cytosol] + L-glutamine [cytosol] + H+ [cytosol] + phosphate [cytosol]
   Genes: AT726_RS03965 and unknown genes
   MetaNetX MNXR2704

35. L-glutamate transport via proton symport, reversible
   L-glutamate [extracellular space] + H+ [extracellular space] <=> L-glutamate [cytosol] + H+ [cytosol]
   Genes: AT726_RS01135
   MetaNetX MNXR31615

36. Glycyl-L-asparagine transport via ABC system
   ATP [cytosol] + Glycyl-L-asparagine [extracellular space] + H2O [cytosol] => ADP [cytosol] + Glycyl-L-asparagine [cytosol] + H+ [cytosol] + phosphate [cytosol]
   Genes: (AT726_RS03055 or AT726_RS04415 or AT726_RS11535) or (AT726_RS04425 or AT726_RS11525 or AT726_RS03065) or (AT726_RS03060 or AT726_RS11530 or AT726_RS04420) or (AT726_RS10735 or AT726_RS04435 or AT726_RS11515 or AT726_RS03075)
   MetaNetX MNXR66738

37. Glycyl-L-aspartate transport via ABC system
   ATP [cytosol] + Glycyl-L-aspartate [extracellular space] + H2O [cytosol] => ADP [cytosol] + Glycyl-L-aspartate [cytosol] + H+ [cytosol] + phosphate [cytosol]
   Genes: (AT726_RS11535 or AT726_RS04415 or AT726_RS03055) or (AT726_RS03065 or AT726_RS11525 or AT726_RS04425) or (AT726_RS11530 or AT726_RS03060 or AT726_RS04420) or (AT726_RS10735 or AT726_RS04435 or AT726_RS11515 or AT726_RS03075)
   MetaNetX MNXR66732

38. sn-Glycerol 3-phosphate transport via ABC system, EC 3.6.3.20
   ATP [cytosol] + Glycerol 3-phosphate [extracellular space] + H2O [cytosol] => ADP [cytosol] + Glycerol 3-phosphate [cytosol] + H+ [cytosol] + phosphate [cytosol]
   Genes: AT726_RS07840 or AT726_RS09255
   MetaNetX MNXR2750

39. Gly-Cys ABC transporter
   ATP [cytosol] + Gly-Cys [extracellular space] + H2O [cytosol] => ADP [cytosol] + Gly-Cys [cytosol] + H+ [cytosol] + phosphate [cytosol]
   Genes: (AT726_RS11535 or AT726_RS03055 or AT726_RS04415) or (AT726_RS03065 or AT726_RS11525 or AT726_RS04425) or (AT726_RS11530 or AT726_RS03060 or AT726_RS04420) or (AT726_RS04435 or AT726_RS10735 or AT726_RS11515 or AT726_RS03075)
   MetaNetX MNXR29608

40. Glycyl-L-glutamine transport via ABC system
   ATP [cytosol] + Glycyl-L-glutamine [extracellular space] + H2O [cytosol] => ADP [cytosol] + Glycyl-L-glutamine [cytosol] + H+ [cytosol] + phosphate [cytosol]
   Genes: (AT726_RS04415 or AT726_RS03055 or AT726_RS11535) or (AT726_RS03065 or AT726_RS04425 or AT726_RS11525) or (AT726_RS11530 or AT726_RS03060 or AT726_RS04420) or (AT726_RS03075 or AT726_RS11515 or AT726_RS10735 or AT726_RS04435)
   MetaNetX MNXR66739

41. Glycyl-L-glutamate transport via ABC system
   ATP [cytosol] + Glycyl-L-glutamate [extracellular space] + H2O [cytosol] => ADP [cytosol] + Glycyl-L-glutamate [cytosol] + H+ [cytosol] + phosphate [cytosol]
   Genes: (AT726_RS03055 or AT726_RS04415 or AT726_RS11535) or (AT726_RS11525 or AT726_RS04425 or AT726_RS03065) or (AT726_RS11530 or AT726_RS03060 or AT726_RS04420) or (AT726_RS03075 or AT726_RS11515 or AT726_RS04435 or AT726_RS10735)
   MetaNetX MNXR66729

42. Transport of Glycylleucine by the Apical Pept1 Amino Acid Transporters
   Glycylleucine [extracellular space] + H+ [extracellular space] => Glycylleucine [cytosol] + H+ [cytosol]
   Genes: (AT726_RS04415 or AT726_RS03055 or AT726_RS11535) or (AT726_RS11525 or AT726_RS04425 or AT726_RS03065) or (AT726_RS04420 or AT726_RS03060 or AT726_RS11530) or (AT726_RS03075 or AT726_RS11515 or AT726_RS10735 or AT726_RS04435)
   MetaNetX MNXR100350

43. Glycyl-L-methionine transport via ABC system
   ATP [cytosol] + Glycyl-L-methionine [extracellular space] + H2O [cytosol] => ADP [cytosol] + Glycyl-L-methionine [cytosol] + H+ [cytosol] + phosphate [cytosol]
   Genes: (AT726_RS04415 or AT726_RS03055 or AT726_RS11535) or (AT726_RS03065 or AT726_RS11525 or AT726_RS04425) or (AT726_RS04420 or AT726_RS03060 or AT726_RS11530) or (AT726_RS04435 or AT726_RS10735 or AT726_RS03075 or AT726_RS11515)
   MetaNetX MNXR66730

44. Glycyl-L-phenylalanine transport via ABC system
   ATP [cytosol] + Glycylphenylalanine [extracellular space] + H2O [cytosol] => ADP [cytosol] + Glycylphenylalanine [cytosol] + H+ [cytosol] + phosphate [cytosol]
   Genes: (AT726_RS03055 or AT726_RS04415 or AT726_RS11535) or (AT726_RS03065 or AT726_RS11525 or AT726_RS04425) or (AT726_RS04420 or AT726_RS11530 or AT726_RS03060) or (AT726_RS03075 or AT726_RS11515 or AT726_RS04435 or AT726_RS10735)
   MetaNetX MNXR29610

45. Glycyl-L-proline transport via ABC system
   ATP [cytosol] + Glycylproline [extracellular space] + H2O [cytosol] => ADP [cytosol] + Glycylproline [cytosol] + H+ [cytosol] + phosphate [cytosol]
   Genes: (AT726_RS11535 or AT726_RS04415 or AT726_RS03055) or (AT726_RS03065 or AT726_RS11525 or AT726_RS04425) or (AT726_RS03060 or AT726_RS11530 or AT726_RS04420) or (AT726_RS10735 or AT726_RS04435 or AT726_RS11515 or AT726_RS03075)
   MetaNetX MNXR27780

46. Glycyl-L-tyrosine transport via ABC system
   ATP [cytosol] + Glycyl-L-tyrosine [extracellular space] + H2O [cytosol] => ADP [cytosol] + Glycyl-L-tyrosine [cytosol] + H+ [cytosol] + phosphate [cytosol]
   Genes: (AT726_RS11535 or AT726_RS03055 or AT726_RS04415) or (AT726_RS03065 or AT726_RS11525 or AT726_RS04425) or (AT726_RS04420 or AT726_RS03060 or AT726_RS11530) or (AT726_RS03075 or AT726_RS11515 or AT726_RS04435 or AT726_RS10735)
   MetaNetX MNXR29611

47. H2O Transport via Diffusion
   H2O [extracellular space] <=> H2O [cytosol]
   MetaNetX MNXR98641

48. Heme transport via ABC system, EC 3.6.3.41
   ATP [cytosol] + H2O [cytosol] + Protoheme [extracellular space] => ADP [cytosol] + H+ [cytosol] + Protoheme [cytosol] + phosphate [cytosol]
   MetaNetX MNXR76153

49. Mercury (Hg+2) ABC transporter
   ATP [cytosol] + H2O [cytosol] + Hg2+ [cytosol] => ADP [cytosol] + H+ [cytosol] + Hg2+ [extracellular space] + phosphate [cytosol]
   Genes: AT726_RS11820 or AT726_RS10670 or AT726_RS07995 or AT726_RS07945
   MetaNetX MNXR2956

50. L-histidine reversible transport via proton symport
   H+ [extracellular space] + L-histidine [extracellular space] <=> H+ [cytosol] + L-histidine [cytosol]
   MetaNetX MNXR2972

51. Hypoxanthine Transport
   Hypoxanthine [extracellular space] <=> Hypoxanthine [cytosol]
   Genes: AT726_RS05120
   MetaNetX MNXR100749

52. L-isoleucine reversible transport via proton symport
   H+ [extracellular space] + L-isoleucine [extracellular space] <=> H+ [cytosol] + L-isoleucine [cytosol]
   Genes: AT726_RS00780 or AT726_RS05980 or AT726_RS07210
   MetaNetX MNXR3095

53. Transport of Inosine (Diffusion)
   Inosine [extracellular space] <=> Inosine [cytosol]
   MetaNetX MNXR100849

54. L-leucine reversible transport via proton symport
   H+ [extracellular space] + L-leucine [extracellular space] <=> H+ [cytosol] + L-leucine [cytosol]
   Genes: AT726_RS05980 or AT726_RS00780 or AT726_RS07210
   MetaNetX MNXR3223

55. L-lysine transport via ABC system, EC 3.6.3.21
   ATP [cytosol] + H2O [cytosol] + L-lysine [extracellular space] => ADP [cytosol] + H+ [cytosol] + L-lysine [cytosol] + phosphate [cytosol]
   Genes: AT726_RS03955
   MetaNetX MNXR3354

56. L-Lactate Reversible Transport via Proton Symport
   H+ [extracellular space] + L-lactate [extracellular space] <=> H+ [cytosol] + L-lactate [cytosol]
   MetaNetX MNXR101277

57. maltohexaose transport via ABC system
   ATP [cytosol] + H2O [cytosol] + Maltohexaose [extracellular space] => ADP [cytosol] + H+ [cytosol] + Maltohexaose [cytosol] + phosphate [cytosol]
   Genes: AT726_RS08780 or AT726_RS08785 or AT726_RS07825 or (AT726_RS09265 or AT726_RS09030 or AT726_RS07585)
   MetaNetX MNXR55687

58. Maltotriose transport via ABC system, EC 3.6.3
   ATP [cytosol] + H2O [cytosol] + maltotriose [extracellular space] => ADP [cytosol] + H+ [cytosol] + maltotriose [cytosol] + phosphate [cytosol]
   Genes: AT726_RS08780 and AT726_RS07825 and (AT726_RS09265 or AT726_RS09030 or AT726_RS07585) and AT726_RS08785
   MetaNetX MNXR55689

59. maltose transport via ABC system, EC 3.6.3.19
   ATP [cytosol] + H2O [cytosol] + Maltose [extracellular space] => ADP [cytosol] + H+ [cytosol] + Maltose [cytosol] + phosphate [cytosol]
   Genes: AT726_RS07825 or (AT726_RS07825 or AT726_RS03000) or (AT726_RS08780 and AT726_RS08785 and (AT726_RS07585 or AT726_RS09030 or AT726_RS09265))
   MetaNetX MNXR3403

60. maltose transport via PEP:Pyr PTS
   Maltose [extracellular space] + Phosphoenolpyruvate [cytosol] => Maltose 6-phosphate [cytosol] + Pyruvate [cytosol]
   Genes: (AT726_RS10945 or AT726_RS02735 or AT726_RS11710) and (AT726_RS10945 or AT726_RS02735 or AT726_RS11710) and unknown gene and AT726_RS02720
   MetaNetX MNXR3404

61. D-mannose transport via PEP:Pyr PTS
   D-Mannose [extracellular space] + Phosphoenolpyruvate [cytosol] => D-Mannose 6-phosphate [cytosol] + Pyruvate [cytosol]
   Genes: unknown genes and AT726_RS02720 and unknown genes
   MetaNetX MNXR3429

62. Melibiose transport in via symport, reversible
   H+ [extracellular space] + Melibiose [extracellular space] <=> H+ [cytosol] + Melibiose [cytosol]
   Genes: AT726_RS09005
   MetaNetX MNXR3479

63. L-methionyl-L-alanine transport via ABC system
   ATP [cytosol] + H2O [cytosol] + L-methionyl-L-alanine [extracellular space] => ADP [cytosol] + H+ [cytosol] + L-methionyl-L-alanine [cytosol] + phosphate [cytosol]
   Genes: (AT726_RS11535 or AT726_RS04415 or AT726_RS03055) or (AT726_RS03065 or AT726_RS11525 or AT726_RS04425) or (AT726_RS03060 or AT726_RS11530 or AT726_RS04420) or (AT726_RS03075 or AT726_RS11515 or AT726_RS10735 or AT726_RS04435)
   MetaNetX MNXR79907

64. D-methionine transport via ABC system
   ATP [cytosol] + H2O [cytosol] + D-Methionine [extracellular space] => ADP [cytosol] + H+ [cytosol] + D-Methionine [cytosol] + phosphate [cytosol]
   Genes: unknown gene and (AT726_RS09370 or AT726_RS05730) and (AT726_RS05735 or AT726_RS09375)
   MetaNetX MNXR3489

65. L-methionine S-oxide transport via ABC system
   ATP [cytosol] + H2O [cytosol] + L-Methionine Sulfoxide [extracellular space] => ADP [cytosol] + H+ [cytosol] + L-Methionine Sulfoxide [cytosol] + phosphate [cytosol]
   Genes: (AT726_RS05735 or AT726_RS09375) and unknown gene and (AT726_RS05730 or AT726_RS09370)
   MetaNetX MNXR3496

66. L-methionine R-oxide transport via ABC system
   ATP [cytosol] + H2O [cytosol] + L-methionine-R-sulfoxide [extracellular space] => ADP [cytosol] + H+ [cytosol] + L-methionine-R-sulfoxide [cytosol] + phosphate [cytosol]
   Genes: (AT726_RS05735 or AT726_RS09375) and (AT726_RS09370 or AT726_RS05730) and unknown gene
   MetaNetX MNXR27805

67. L-methionine transport via ABC system
   ATP [cytosol] + H2O [cytosol] + L-methionine [extracellular space] => ADP [cytosol] + H+ [cytosol] + L-methionine [cytosol] + phosphate [cytosol]
   Genes: unknown gene and (AT726_RS09370 or AT726_RS05730) and (AT726_RS05735 or AT726_RS09375)
   MetaNetX MNXR3503

68. Menaquinone secretion (menaquinone 7)
   Menaquinone 7 [extracellular space] => Menaquinone 7 [cytosol]
   MetaNetX MNXR80882

69. mannitol transport via PEP:Pyr PTS
   D-Mannitol [extracellular space] + Phosphoenolpyruvate [cytosol] => D-Mannitol 1-phosphate [cytosol] + Pyruvate [cytosol]
   Genes: unknown genes and AT726_RS02720 and unknown genes
   MetaNetX MNXR38088

70. manganese transport in via proton symport
   H+ [extracellular space] + Mn2+ [extracellular space] => H+ [cytosol] + Mn2+ [cytosol]
   MetaNetX MNXR69476

71. Sodium Proton Antiporter (H:Na Is 1:1)
   H+ [extracellular space] + Sodium [cytosol] <=> H+ [cytosol] + Sodium [extracellular space]
   Genes: (AT726_RS03290 or AT726_RS06535 or AT726_RS00795) or ((AT726_RS03290 or AT726_RS06535 or AT726_RS00795) and AT726_RS11855)
   MetaNetX MNXR101803

72. Transport of Ammonium ion, EC 3.2.1.18
   Ammonium [extracellular space] <=> Ammonium [cytosol]
   MetaNetX MNXR82602

73. NMN permease
   NMN [extracellular space] => NMN [cytosol]
   Genes: AT726_RS05910
   MetaNetX MNXR3830

74. O2 transport in via diffusion
   O2 [extracellular space] => O2 [cytosol]

75. Lead (Pb+2) ABC transporter
   ATP [cytosol] + H2O [cytosol] + Lead [cytosol] => ADP [cytosol] + H+ [cytosol] + Lead [extracellular space] + phosphate [cytosol]
   Genes: AT726_RS10670 or AT726_RS07995 or AT726_RS07945 or AT726_RS11820
   MetaNetX MNXR94339

76. L-phenylalanine reversible transport via proton symport
   H+ [extracellular space] + L-phenylalanine [extracellular space] <=> H+ [cytosol] + L-phenylalanine [cytosol]
   MetaNetX MNXR29122

77. phosphate transport via ABC system, EC 3.6.3.27
   ATP [cytosol] + H2O [cytosol] + phosphate [extracellular space] => ADP [cytosol] + H+ [cytosol] + 2 phosphate [cytosol]
   Genes: AT726_RS04835 and AT726_RS04830 and AT726_RS04825 and AT726_RS04820
   MetaNetX MNXR4293

78. PIt7ir
   3 Sodium [extracellular space] + phosphate [extracellular space] => 3 Sodium [cytosol] + phosphate [cytosol]
   Genes: AT726_RS09120 or AT726_RS09130

79. Pantothenate sodium symporter
   Sodium [extracellular space] + (R)-Pantothenate [extracellular space] => Sodium [cytosol] + (R)-Pantothenate [cytosol]
   MetaNetX MNXR103054

80. L-Proline Reversible Transport via Proton Symport
   H+ [extracellular space] + L-proline [extracellular space] <=> H+ [cytosol] + L-proline [cytosol]
   MetaNetX MNXR103211

81. Putrescine-ABC transport, EC 3.6.3.31
   ATP [cytosol] + H2O [cytosol] + Putrescine [extracellular space] => ADP [cytosol] + H+ [cytosol] + phosphate [cytosol] + Putrescine [cytosol]
   Genes: AT726_RS00110 and AT726_RS00095 and unknown genes and AT726_RS00105 and unknown gene and AT726_RS00100
   MetaNetX MNXR29076

82. riboflavin transport in via proton symport reversible
   H+ [extracellular space] + Riboflavin [extracellular space] <=> H+ [cytosol] + Riboflavin [cytosol]
   Genes: AT726_RS07580
   MetaNetX MNXR4624

83. salicin transport via PEP:Pyr PTS
   Phosphoenolpyruvate [cytosol] + Salicin [extracellular space] => Pyruvate [cytosol] + Salicin 6-phosphate [cytosol]
   Genes: unknown gene and (AT726_RS08410 or AT726_RS01230) and AT726_RS02720 and (AT726_RS08410 or AT726_RS01230) and (AT726_RS01230 or AT726_RS08410)
   MetaNetX MNXR55898

84. D sorbitol transport via PEPPyr PTS
   Phosphoenolpyruvate [cytosol] + D-glucitol [extracellular space] => Pyruvate [cytosol] + D-Sorbitol 6-phosphate [cytosol]
   Genes: unknown genes and AT726_RS02720 and unknown gene
   MetaNetX MNXR4785

85. L-serine reversible transport via proton symport
   H+ [extracellular space] + L-serine [extracellular space] <=> H+ [cytosol] + L-serine [cytosol]
   MetaNetX MNXR104352

86. sulfate transport in via proton symport
   H+ [extracellular space] + sulfate [extracellular space] <=> H+ [cytosol] + sulfate [cytosol]
   Genes: AT726_RS09235
   MetaNetX MNXR4870

87. spermidine transport via ABC system, EC 3.6.3.31
   ATP [cytosol] + H2O [cytosol] + Spermidine [extracellular space] => ADP [cytosol] + H+ [cytosol] + phosphate [cytosol] + Spermidine [cytosol]
   Genes: unknown gene and AT726_RS00105 and AT726_RS00100 and AT726_RS00095 and unknown gene and AT726_RS00110 and unknown gene
   MetaNetX MNXR29075

88. Succinate transport via diffusion
   Succinate [cytosol] <=> Succinate [extracellular space]

89. sucrose transport via PEP:Pyr PTS, EC 2.7.1.69
   Phosphoenolpyruvate [cytosol] + Sucrose [extracellular space] => Pyruvate [cytosol] + Sucrose 6-phosphate [cytosol]
   Genes: AT726_RS02025 and AT726_RS02025 and AT726_RS02720 and unknown gene
   MetaNetX MNXR4963

90. thiamine transport via ABC system
   ATP [cytosol] + H2O [cytosol] + Thiamin [extracellular space] => ADP [cytosol] + H+ [cytosol] + phosphate [cytosol] + Thiamin [cytosol]
   MetaNetX MNXR5051

91. trehalose transport via PEP:Pyr PTS, EC 2.7.1.69
   Phosphoenolpyruvate [cytosol] + Trehalose [extracellular space] => Pyruvate [cytosol] + alpha,alpha-Trehalose 6-phosphate [cytosol]
   Genes: unknown genes and AT726_RS02720 and unknown gene
   MetaNetX MNXR5126

92. L-tryptophan reversible transport via proton symport
   H+ [extracellular space] + L-tryptophan [extracellular space] <=> H+ [cytosol] + L-tryptophan [cytosol]
   MetaNetX MNXR5145

93. L-tyrosine reversible transport via proton symport
   H+ [extracellular space] + L-tyrosine [extracellular space] <=> H+ [cytosol] + L-tyrosine [cytosol]
   MetaNetX MNXR5180

94. uracil transport in via proton symport reversible
   H+ [extracellular space] + uracil [extracellular space] <=> H+ [cytosol] + uracil [cytosol]
   Genes: AT726_RS05050
   MetaNetX MNXR5294

95. L-valine reversible transport via proton symport
   H+ [extracellular space] + L-valine [extracellular space] <=> H+ [cytosol] + L-valine [cytosol]
   Genes: AT726_RS00780 or AT726_RS05980 or AT726_RS07210
   MetaNetX MNXR5323

96. zinc transport via ABC system, EC 3.6.3.5
   ATP [cytosol] + H2O [cytosol] + Zinc [extracellular space] => ADP [cytosol] + H+ [cytosol] + phosphate [cytosol] + Zinc [cytosol]
   Genes: AT726_RS03675 and AT726_RS03670 and AT726_RS03665
   MetaNetX MNXR5385

97. Major Facilitator (Mfs) Tcdb:2.A.18.6.3
   L-glutamate [extracellular space] + Sodium [extracellular space] => L-glutamate [cytosol] + Sodium [cytosol]
   Genes: AT726_RS01135 or AT726_RS06090

98. Major Facilitator(MFS) TCDB:2.A.1.14.6
   Chloride [extracellular space] <=> Chloride [cytosol]
   Genes: AT726_RS03325
   MetaNetX MNXR1218

99. Copper transport via ABC system, EC 3.6.3.4
   ATP [cytosol] + Cu2+ [extracellular space] + H2O [cytosol] => ADP [cytosol] + Cu2+ [cytosol] + H+ [cytosol] + phosphate [cytosol]
   Genes: AT726_RS11820 or AT726_RS07995 or AT726_RS10670 or AT726_RS07945
   MetaNetX MNXR19990

100. Copper export via ATPase, EC 3.6.3, 3.6.3.4
   ATP [cytosol] + Cu2+ [cytosol] + H2O [cytosol] => ADP [cytosol] + Cu2+ [extracellular space] + H+ [cytosol] + phosphate [cytosol]
   Genes: AT726_RS11820 or AT726_RS10670 or AT726_RS07995 or AT726_RS07945
   MetaNetX MNXR19990

101. potassium transport via uniport reversible (facilitated diffusion)
   potassium [extracellular space] <=> potassium [cytosol]
   MetaNetX MNXR3189

102. potassium proton antiporter irreversible
   H+ [extracellular space] + potassium [cytosol] => H+ [cytosol] + potassium [extracellular space]
   Genes: AT726_RS06960 or AT726_RS10070

103. magnesium transport via ABC system, EC 3.6.3.2
   ATP [cytosol] + H2O [cytosol] + magnesium [extracellular space] => ADP [cytosol] + H+ [cytosol] + magnesium [cytosol] + phosphate [cytosol]
   MetaNetX MNXR3513

104. magnesium transport in/out via permease (no H+)
   magnesium [cytosol] <=> magnesium [extracellular space]
   Genes: AT726_RS01075
   MetaNetX MNXR3516

105. ornithine transport via ABC system, EC 3.6.3.21
   ATP [cytosol] + H2O [cytosol] + Ornithine [extracellular space] => ADP [cytosol] + H+ [cytosol] + Ornithine [cytosol] + phosphate [cytosol]
   Genes: AT726_RS03955
   MetaNetX MNXR51005

106. Y+Lat2 Utilized Transport
   L-arginine [extracellular space] + Ornithine [cytosol] <=> L-arginine [cytosol] + Ornithine [extracellular space]
   Genes: AT726_RS07250
   MetaNetX MNXR30738

Genes: AT726_RS02720, AT726_RS03055, AT726_RS04415, AT726_RS11535, AT726_RS03065, AT726_RS04425, AT726_RS11525, AT726_RS04420, AT726_RS03060, AT726_RS11530, AT726_RS10735, AT726_RS04435, AT726_RS03075, AT726_RS11515, AT726_RS05745, AT726_RS11910, AT726_RS08410, AT726_RS01230, AT726_RS07825, AT726_RS03000, AT726_RS05950, AT726_RS11020, AT726_RS11820, AT726_RS07945, AT726_RS07995, AT726_RS10670, AT726_RS01075, AT726_RS00990, AT726_RS04880, AT726_RS11555, AT726_RS01995, AT726_RS11295, AT726_RS02730, AT726_RS11710, AT726_RS02735, AT726_RS10945, AT726_RS03965, AT726_RS01135, AT726_RS07840, AT726_RS09255, AT726_RS05120, AT726_RS00780, AT726_RS05980, AT726_RS07210, AT726_RS06960, AT726_RS10070, AT726_RS03955, AT726_RS08780, AT726_RS08785, AT726_RS09265, AT726_RS09030, AT726_RS07585, AT726_RS09005, AT726_RS09370, AT726_RS05730, AT726_RS05735, AT726_RS09375, AT726_RS03290, AT726_RS06535, AT726_RS00795, AT726_RS11855, AT726_RS05910, AT726_RS04835, AT726_RS04830, AT726_RS04825, AT726_RS04820, AT726_RS09120, AT726_RS09130, AT726_RS00110, AT726_RS00095, AT726_RS00105, AT726_RS00100, AT726_RS07580, AT726_RS09235, AT726_RS02025, AT726_RS05050, AT726_RS03675, AT726_RS03670, AT726_RS03665, AT726_RS06090, AT726_RS07250, AT726_RS03325

Subsystem: Transport, extracellular